AGORA2 Klebsiella pneumoniae subsp pneumoniae KPNIH4: Zeatin biosynthesis
Organism: Klebsiella pneumoniae subsp pneumoniae KPNIH4
3 reactions and 4 genes.
Reactions are grouped by the subsystem they have in other AGORA2 strains.

1. 2-Isopentenyl-diphosphate:ATP delta2-isopentenyltransferase
   ATP + Dimethylallyl diphosphate + H+ ⇌ Isopentenyladenosine-5-triphosphate + Diphosphate  (cytoplasm)
   Genes: WP_002918371.1 or KPNIH4_RS13315

2. O-Acetyl-L-serine acetate-lyase (adding N6-substituted adenine)
   O-Acetyl-L-serine + trans-Zeatin ⇌ Acetate + H+ + Lupinate  (cytoplasm)
   Genes: WP_002895086.1 or WP_002909064.1

3. 2-Isopentenyl-diphosphate:ADP delta2-isopentenyltransferase
   ADP + Dimethylallyl diphosphate + H+ ⇌ Isopnetenyladenosine-5-diphosphate + Diphosphate  (cytoplasm)
   Genes: WP_002918371.1 or KPNIH4_RS13315